One subsystem of bigg_iLJ478-sbml3 (dengxiao01/model_contorl), a genome-scale metabolic model of Thermotoga maritima MSB8: 1 reaction.
The model file names no subsystems; reactions are grouped by the subsystem or pathway that their identifiers have in BiGG, VMH, KEGG or MetaCyc, so a group may be only a fragment of its pathway.

Boundary reactions, cytoplasm, both ways: adenosine 3',5'-bisphosphate.

Subsystem: Drug metabolism